Peptide metabolism in Streptococcus pneumoniae GA40183
Subsystem of AGORA2 Streptococcus pneumoniae GA40183, a genome-scale metabolic model of Streptococcus pneumoniae GA40183, version 2.01. It holds 18 reactions and 2 genes.

1. Hydrolysis of L-alanyl-L-aspartate, EC 3.4.11.23
   L-alanyl-L-aspartate + Water <=> L-alanine + L-aspartate  (cytosol)
   Genes: CN55_RS10655 or CN55_RS04045
   MetaNetX MNXR63966

2. Hydrolysis of L-alanyl-L-glutamine, EC 3.4.11.23
   L-alanyl-L-glutamine + Water <=> L-alanine + L-glutamine  (cytosol)
   Genes: CN55_RS10655 or CN55_RS04045
   MetaNetX MNXR63967

3. Hydrolysis of L-alanyl-L-glutamate, EC 3.4.11.23
   L-alanyl-L-glutamate + Water <=> L-alanine + L-glutamate  (cytosol)
   Genes: CN55_RS10655 or CN55_RS04045
   MetaNetX MNXR46338

4. Hydrolysis of L-alanylglycine, EC 3.4.11.23
   L-alanylglycine + Water <=> L-alanine + Glycine  (cytosol)
   Genes: CN55_RS10655 or CN55_RS04045
   MetaNetX MNXR63968

5. Hydrolysis of L-alanyl-L-histidine, EC 3.4.11.23
   L-alanyl-L-histidine + Water <=> L-alanine + L-histidine  (cytosol)
   Genes: CN55_RS10655 or CN55_RS04045
   MetaNetX MNXR63969

6. Hydrolysis of L-alanyl-L-leucine, EC 3.4.11.23
   L-alanyl-L-leucine + Water <=> L-alanine + L-leucine  (cytosol)
   Genes: CN55_RS10655 or CN55_RS04045
   MetaNetX MNXR14387

7. Hydrolysis of L-alanyl-L-threonine, EC 3.4.11.23
   L-alanyl-L-threonine + Water <=> L-alanine + L-threonine  (cytosol)
   Genes: CN55_RS10655 or CN55_RS04045
   MetaNetX MNXR80879

8. Hydrolysis of L-methionyl-L-alanine, EC 3.4.11.23
   Water + L-methionyl-L-alanine <=> L-alanine + L-methionine  (cytosol)
   Genes: CN55_RS10655 or CN55_RS04045
   MetaNetX MNXR80876

9. Hydrolysis of Glycyl-L-methionine, EC 3.4.11.23
   Glycyl-L-methionine + Water <=> Glycine + L-methionine  (cytosol)
   Genes: CN55_RS10655 or CN55_RS04045
   MetaNetX MNXR63965

10. Hydrolysis of Glycyl-L-asparagine, EC 3.4.11.23
   Glycyl-L-asparagine + Water <=> L-asparagine + Glycine  (cytosol)
   Genes: CN55_RS10655 or CN55_RS04045
   MetaNetX MNXR63971

11. Hydrolysis of Glycyl-L-aspartate, EC 3.4.11.23
   Glycyl-L-aspartate + Water <=> L-aspartate + Glycine  (cytosol)
   Genes: CN55_RS10655 or CN55_RS04045
   MetaNetX MNXR63975

12. Hydrolysis of Glycyl-L-glutamine, EC 3.4.11.23
   Glycyl-L-glutamine + Water <=> L-glutamine + Glycine  (cytosol)
   Genes: CN55_RS10655 or CN55_RS04045
   MetaNetX MNXR63972

13. Hydrolysis of Glycyl-L-glutamate, EC 3.4.11.23
   Glycyl-L-glutamate + Water <=> L-glutamate + Glycine  (cytosol)
   Genes: CN55_RS10655 or CN55_RS04045
   MetaNetX MNXR63973

14. Hydrolysis of Glycylleucine, EC 3.4.11.2
   Glycylleucine + Water <=> Glycine + L-leucine  (cytosol)
   Genes: CN55_RS10655 or CN55_RS04045
   MetaNetX MNXR100349

15. Hydrolysis of Glycylphenylalanine, EC 3.4.11.2
   Glycylphenylalanine + Water <=> Glycine + L-phenylalanine  (cytosol)
   Genes: CN55_RS10655 or CN55_RS04045
   MetaNetX MNXR100357

16. Hydrolysis of Prolylglycine, EC 3.4.13.18
   Glycylproline + Water <=> Glycine + L-proline  (cytosol)
   Genes: CN55_RS10655 or CN55_RS04045
   MetaNetX MNXR100360

17. Hydrolysis of Glycyl-L-tyrosine, EC 3.4.11.23
   Glycyl-L-tyrosine + Water <=> Glycine + L-tyrosine  (cytosol)
   Genes: CN55_RS10655 or CN55_RS04045
   MetaNetX MNXR29607

18. Gly-Cys aminopeptidase
   Gly-Cys + Water => L-cysteine + Glycine  (cytosol)
   Genes: CN55_RS10655 or CN55_RS04045
   MetaNetX MNXR29604

Genes: CN55_RS10655, CN55_RS04045